A KEGG organism pathway
Organism: Sphingorhabdus sp. M41 (Prokaryotes > Bacteria > Alphaproteobacteria > Sphingorhabdus)
Projected from a reference pathway through KEGG orthologs, so not all of it need apply to this organism.

Reaction sequence 1
(1) Propanoyl-CoA => (S)-Methylmalonyl-CoA. ATP + Propanoyl-CoA + HCO3- <=> ADP + Orthophosphate + (S)-Methylmalonyl-CoA (R01859, EC 6.4.1.3). Catalysed by propionyl-CoA carboxylase alpha subunit: AZE99_07740; propionyl-CoA carboxylase beta subunit: AZE99_07700.
(2) (S)-Methylmalonyl-CoA <=> (R)-Methylmalonyl-CoA. (R)-Methylmalonyl-CoA <=> (S)-Methylmalonyl-CoA (R02765, EC 5.1.99.1). Catalysed by methylmalonyl-CoA/ethylmalonyl-CoA epimerase: AZE99_07715.
(3) (R)-Methylmalonyl-CoA <=> Succinyl-CoA (R00833, EC 5.4.99.2). Catalysed by methylmalonyl-CoA mutase: AZE99_07725.

Reaction sequence 2 (genes listed for only part of it)
(1) L-Leucine <=> 4-Methyl-2-oxopentanoate. L-Leucine + 2-Oxoglutarate <=> 4-Methyl-2-oxopentanoate + L-Glutamate (R01090, EC 2.6.1.42). Catalysed by branched-chain amino acid aminotransferase: AZE99_07800, AZE99_13450.
(2) 4-Methyl-2-oxopentanoate + Enzyme N6-(lipoyl)lysine => [Dihydrolipoyllysine-residue (2-methylpropanoyl)transferase] S-(3-methylbutanoyl)dihydrolipoyllysine. 4-Methyl-2-oxopentanoate + Thiamin diphosphate <=> 3-Methyl-1-hydroxybutyl-ThPP + CO2 (R07601, EC 1.2.4.4). Catalysed by 2-oxoisovalerate dehydrogenase E1 component subunit alpha: AZE99_05990; 2-oxoisovalerate dehydrogenase E1 component subunit beta: AZE99_05995. Then: 3-Methyl-1-hydroxybutyl-ThPP + Enzyme N6-(lipoyl)lysine <=> [Dihydrolipoyllysine-residue (2-methylpropanoyl)transferase] S-(3-methylbutanoyl)dihydrolipoyllysine + Thiamin diphosphate (R07602, EC 1.2.4.4). Catalysed by 2-oxoisovalerate dehydrogenase E1 component subunit alpha: AZE99_05990; 2-oxoisovalerate dehydrogenase E1 component subunit beta: AZE99_05995.
(3) [Dihydrolipoyllysine-residue (2-methylpropanoyl)transferase] S-(3-methylbutanoyl)dihydrolipoyllysine => 3-Methylbutanoyl-CoA + Enzyme N6-(dihydrolipoyl)lysine. 3-Methylbutanoyl-CoA + Enzyme N6-(dihydrolipoyl)lysine <=> CoA + [Dihydrolipoyllysine-residue (2-methylpropanoyl)transferase] S-(3-methylbutanoyl)dihydrolipoyllysine (R04097, EC 2.3.1.168). Catalysed by 2-oxoisovalerate dehydrogenase E2 component (dihydrolipoyl transacylase): AZE99_06000.
(4) Enzyme N6-(dihydrolipoyl)lysine => Enzyme N6-(lipoyl)lysine. Enzyme N6-(dihydrolipoyl)lysine + NAD+ <=> Enzyme N6-(lipoyl)lysine + NADH + H+ (R07618, EC 1.8.1.4). Catalysed by dihydrolipoyl dehydrogenase: AZE99_01220, AZE99_07015, AZE99_07795.
(5) From the product of step 3: 3-Methylbutanoyl-CoA => 3-Methylcrotonyl-CoA. 3-Methylbutanoyl-CoA + FAD <=> 3-Methylcrotonyl-CoA + FADH2 (R04095, EC 1.3.8.4, 1.3.8.7). Catalysed by acyl-CoA dehydrogenase: AZE99_03705, AZE99_00585, AZE99_02205, AZE99_04400, AZE99_14600, AZE99_04415, AZE99_04465, AZE99_07175; isovaleryl-CoA dehydrogenase: AZE99_12010.
(6) 3-Methylcrotonyl-CoA => 3-Methylglutaconyl-CoA. Reaction R04138. No gene is listed for this step.
(7) 3-Methylglutaconyl-CoA <=> (S)-3-Hydroxy-3-methylglutaryl-CoA. Reaction R02085. No gene is listed for this step.
(8) (S)-3-Hydroxy-3-methylglutaryl-CoA => Acetoacetate. (S)-3-Hydroxy-3-methylglutaryl-CoA <=> Acetyl-CoA + Acetoacetate (R01360, EC 4.1.3.4). Catalysed by hydroxymethylglutaryl-CoA lyase: AZE99_12555, AZE99_15670.

Further reactions
- L-Leucine <=> 4-Methyl-2-oxopentanoate. L-Leucine + H2O + NAD+ <=> 4-Methyl-2-oxopentanoate + Ammonia + NADH + H+ (R01088, EC 1.4.1.9). Catalysed by leucine dehydrogenase: AZE99_05365.
- 3-Methyl-2-oxobutanoic acid + Thiamin diphosphate => 2-Methyl-1-hydroxypropyl-ThPP. 3-Methyl-2-oxobutanoic acid + Thiamin diphosphate <=> 2-Methyl-1-hydroxypropyl-ThPP + CO2 (R07599, EC 1.2.4.4). Catalysed by 2-oxoisovalerate dehydrogenase E1 component subunit alpha: AZE99_05990; 2-oxoisovalerate dehydrogenase E1 component subunit beta: AZE99_05995.
- 2-Methyl-1-hydroxypropyl-ThPP + Enzyme N6-(lipoyl)lysine <=> [Dihydrolipoyllysine-residue (2-methylpropanoyl)transferase] S-(2-methylpropanoyl)dihydrolipoyllysine + Thiamin diphosphate (R07600, EC 1.2.4.4). Catalysed by 2-oxoisovalerate dehydrogenase E1 component subunit alpha: AZE99_05990; 2-oxoisovalerate dehydrogenase E1 component subunit beta: AZE99_05995.
- (S)-3-Methyl-2-oxopentanoic acid + Thiamin diphosphate => 2-Methyl-1-hydroxybutyl-ThPP. (S)-3-Methyl-2-oxopentanoic acid + Thiamin diphosphate <=> 2-Methyl-1-hydroxybutyl-ThPP + CO2 (R07603, EC 1.2.4.4). Catalysed by 2-oxoisovalerate dehydrogenase E1 component subunit alpha: AZE99_05990; 2-oxoisovalerate dehydrogenase E1 component subunit beta: AZE99_05995.
- Enzyme N6-(lipoyl)lysine + 2-Methyl-1-hydroxybutyl-ThPP => [Dihydrolipoyllysine-residue (2-methylpropanoyl)transferase] S-(2-methylbutanoyl)dihydrolipoyllysine + Thiamin diphosphate. 2-Methyl-1-hydroxybutyl-ThPP + Enzyme N6-(lipoyl)lysine <=> [Dihydrolipoyllysine-residue (2-methylpropanoyl)transferase] S-(2-methylbutanoyl)dihydrolipoyllysine + Thiamin diphosphate (R07604, EC 1.2.4.4). Catalysed by 2-oxoisovalerate dehydrogenase E1 component subunit alpha: AZE99_05990; 2-oxoisovalerate dehydrogenase E1 component subunit beta: AZE99_05995.
- [Dihydrolipoyllysine-residue (2-methylpropanoyl)transferase] S-(2-methylbutanoyl)dihydrolipoyllysine => (S)-2-Methylbutanoyl-CoA + Enzyme N6-(dihydrolipoyl)lysine. (S)-2-Methylbutanoyl-CoA + Enzyme N6-(dihydrolipoyl)lysine <=> CoA + [Dihydrolipoyllysine-residue (2-methylpropanoyl)transferase] S-(2-methylbutanoyl)dihydrolipoyllysine (R03174, EC 2.3.1.168). Catalysed by 2-oxoisovalerate dehydrogenase E2 component (dihydrolipoyl transacylase): AZE99_06000.
- (S)-2-Methylbutanoyl-CoA => 2-Methylbut-2-enoyl-CoA. (S)-2-Methylbutanoyl-CoA + Acceptor <=> 2-Methylbut-2-enoyl-CoA + Reduced acceptor (R03172, EC 1.3.8.7). Catalysed by acyl-CoA dehydrogenase: AZE99_03705, AZE99_00585, AZE99_02205, AZE99_04400, AZE99_14600, AZE99_04415, AZE99_04465, AZE99_07175.
- 2-Methylbut-2-enoyl-CoA => (2S,3S)-3-Hydroxy-2-methylbutanoyl-CoA. (2S,3S)-3-Hydroxy-2-methylbutanoyl-CoA <=> 2-Methylbut-2-enoyl-CoA + H2O (R04204, EC 4.2.1.17). Catalysed by enoyl-CoA hydratase: AZE99_10510; 3-hydroxyacyl-CoA dehydrogenase / enoyl-CoA hydratase / 3-hydroxybutyryl-CoA epimerase: AZE99_15795.
- (2S,3S)-3-Hydroxy-2-methylbutanoyl-CoA <=> 2-Methylacetoacetyl-CoA. (2S,3S)-3-Hydroxy-2-methylbutanoyl-CoA + NAD+ <=> 2-Methylacetoacetyl-CoA + NADH + H+ (R04203, EC 1.1.1.35). Catalysed by 3-hydroxyacyl-CoA dehydrogenase / enoyl-CoA hydratase / 3-hydroxybutyryl-CoA epimerase: AZE99_15795.
- Acetyl-CoA <=> Acetoacetyl-CoA. 2 Acetyl-CoA <=> CoA + Acetoacetyl-CoA (R00238, EC 2.3.1.9). Catalysed by acetyl-CoA C-acetyltransferase: AZE99_15790, AZE99_08590, AZE99_14055, AZE99_14500, AZE99_14550, AZE99_03145.
- [Dihydrolipoyllysine-residue (2-methylpropanoyl)transferase] S-(2-methylpropanoyl)dihydrolipoyllysine => 2-Methylpropanoyl-CoA + Enzyme N6-(dihydrolipoyl)lysine. 2-Methylpropanoyl-CoA + Enzyme N6-(dihydrolipoyl)lysine <=> CoA + [Dihydrolipoyllysine-residue (2-methylpropanoyl)transferase] S-(2-methylpropanoyl)dihydrolipoyllysine (R02662, EC 2.3.1.168). Catalysed by 2-oxoisovalerate dehydrogenase E2 component (dihydrolipoyl transacylase): AZE99_06000.
- 2-Methylpropanoyl-CoA => 2-Methylprop-2-enoyl-CoA. 2-Methylpropanoyl-CoA + Acceptor <=> 2-Methylprop-2-enoyl-CoA + Reduced acceptor (R02661, EC 1.3.8.7). Catalysed by acyl-CoA dehydrogenase: AZE99_03705, AZE99_00585, AZE99_02205, AZE99_04400, AZE99_14600, AZE99_04415, AZE99_04465, AZE99_07175.
- 2-Methylprop-2-enoyl-CoA => (S)-3-Hydroxyisobutyryl-CoA. 2-Methylprop-2-enoyl-CoA + H2O <=> (S)-3-Hydroxyisobutyryl-CoA (R04224, EC 4.2.1.17). Catalysed by enoyl-CoA hydratase: AZE99_10510; 3-hydroxyacyl-CoA dehydrogenase / enoyl-CoA hydratase / 3-hydroxybutyryl-CoA epimerase: AZE99_15795.
- (S)-3-Hydroxyisobutyrate <=> (S)-Methylmalonate semialdehyde. (S)-3-Hydroxyisobutyrate + NAD+ <=> (S)-Methylmalonate semialdehyde + NADH + H+ (R05066, EC 1.1.1.31). Catalysed by 3-hydroxyisobutyrate dehydrogenase: AZE99_08740, AZE99_10505.
- (S)-Methylmalonate semialdehyde => Methylmalonate. (S)-Methylmalonate semialdehyde + NAD+ + H2O <=> Methylmalonate + NADH + H+ (R03869, EC 1.2.1.3). Catalysed by aldehyde dehydrogenase (NAD+): AZE99_02450, AZE99_00710, AZE99_00795, AZE99_14660, AZE99_04640.
- 3-Methylcrotonyl-CoA <=> 3-Hydroxyisovaleryl-CoA. 3-Hydroxyisovaleryl-CoA <=> 3-Methylcrotonyl-CoA + H2O (R04137, EC 4.2.1.17). Catalysed by enoyl-CoA hydratase: AZE99_10510; 3-hydroxyacyl-CoA dehydrogenase / enoyl-CoA hydratase / 3-hydroxybutyryl-CoA epimerase: AZE99_15795.
- Acetoacetate <=> Acetoacetyl-CoA. Succinyl-CoA + Acetoacetate <=> Succinate + Acetoacetyl-CoA (R00410, EC 2.8.3.5). Catalysed by 3-oxoacid CoA-transferase subunit A: AZE99_02085; 3-oxoacid CoA-transferase subunit B: AZE99_02095.
- L-Valine <=> 3-Methyl-2-oxobutanoic acid. L-Valine + 2-Oxoglutarate <=> 3-Methyl-2-oxobutanoic acid + L-Glutamate (R01214, EC 2.6.1.42). Catalysed by branched-chain amino acid aminotransferase: AZE99_07800, AZE99_13450.
- L-Valine <=> 3-Methyl-2-oxobutanoic acid. L-Valine + H2O + NAD+ <=> 3-Methyl-2-oxobutanoic acid + Ammonia + NADH + H+ (R01434, EC 1.4.1.9). Catalysed by leucine dehydrogenase: AZE99_05365.
- 2-Methyl-3-oxopropanoate => Propanoyl-CoA. 2-Methyl-3-oxopropanoate + CoA + NAD+ <=> Propanoyl-CoA + CO2 + NADH + H+ (R00922, EC 1.2.1.27). Catalysed by malonate-semialdehyde dehydrogenase (acetylating) / methylmalonate-semialdehyde dehydrogenase: AZE99_10535.
- L-Isoleucine <=> (S)-3-Methyl-2-oxopentanoic acid. L-Isoleucine + 2-Oxoglutarate <=> (S)-3-Methyl-2-oxopentanoic acid + L-Glutamate (R02199, EC 2.6.1.42). Catalysed by branched-chain amino acid aminotransferase: AZE99_07800, AZE99_13450.

Compounds on the reference map, across all species
Acetyl-CoA; Thiamin diphosphate; Succinyl-CoA; Propanoyl-CoA; L-Leucine; 3-Methyl-2-oxobutanoic acid; Acetoacetate; L-Valine; 4-Methyl-2-oxopentanoate; Acetoacetyl-CoA; 2-Methyl-3-oxopropanoate; (S)-3-Hydroxy-3-methylglutaryl-CoA; L-Isoleucine; 2-Methylpropanoyl-CoA; (S)-3-Methyl-2-oxopentanoic acid; (S)-Methylmalonyl-CoA; (R)-3-Amino-2-methylpropanoate; (R)-Methylmalonyl-CoA; Methylmalonate; 3-Methylbutanoyl-CoA; 3-Methylcrotonyl-CoA; 3-Methylglutaconyl-CoA; L-3-Aminoisobutanoate; 2-Methylacetoacetyl-CoA; 2-Methylbut-2-enoyl-CoA; 2-Methylprop-2-enoyl-CoA; (2S,3S)-3-Hydroxy-2-methylbutanoyl-CoA; Branched chain fatty acid; 3-Hydroxyisovaleryl-CoA; (S)-3-Hydroxyisobutyryl-CoA; (S)-3-Hydroxyisobutyrate; (S)-Methylmalonate semialdehyde; Enzyme N6-(lipoyl)lysine; Enzyme N6-(dihydrolipoyl)lysine; 3-Methyl-1-hydroxybutyl-ThPP; [Dihydrolipoyllysine-residue (2-methylpropanoyl)transferase] S-(3-methylbutanoyl)dihydrolipoyllysine; 2-Methyl-1-hydroxypropyl-ThPP; [Dihydrolipoyllysine-residue (2-methylpropanoyl)transferase] S-(2-methylpropanoyl)dihydrolipoyllysine; 2-Methyl-1-hydroxybutyl-ThPP; [Dihydrolipoyllysine-residue (2-methylpropanoyl)transferase] S-(2-methylbutanoyl)dihydrolipoyllysine; (S)-2-Methylbutanoyl-CoA; 3-Hydroxyisovalerate

This pathway is Valine, leucine and isoleucine degradation - Sphingorhabdus sp. M41.
KEGG pathway sphg00280
Class: Metabolism > Amino acid metabolism

Modules complete in this genome
- Propanoyl-CoA metabolism, propanoyl-CoA => succinyl-CoA (M00741)

Related pathways
- Citrate cycle (TCA cycle); Pyrimidine metabolism; Valine, leucine and isoleucine biosynthesis; Propanoate metabolism; Terpenoid backbone biosynthesis
